Integrated stress response (ISR) signaling pathway - Coxiella burnetii Dugway 5J108-111
KEGG pathway cbd04156
Organism: Coxiella burnetii Dugway 5J108-111 (Prokaryotes > Bacteria > other Gammaproteobacteria > Coxiella)
Derived from the reference map by orthology, which does not show that the pathway is active here.
Class: Cellular Processes > Cell growth and death

Genes:
htpG (CBUD_1771): chaperone protein [K04079]
CBUD_0074: tRNA-Met [K14230]
CBUD_0390: tRNA-Met [K14230]
CBUD_0560: tRNA-Met [K14230]
dnaK (CBUD_1378): chaperone protein [K04043]
groL (CBUD_0287): 60 kDa chaperonin GROEL [K04077; EC 5.6.1.7]
